Tryptophan metabolism in Succinatimonas hippei YIT 12066
Subsystem of 762983.3 (emmamglass/ProbioticsAndWomensHealth), a genome-scale metabolic model of Succinatimonas hippei YIT 12066. It holds 6 reactions and 8 genes.
The model file names no subsystems; reactions are grouped by the subsystem or pathway that their identifiers have in BiGG, VMH, KEGG or MetaCyc, so a group may be only a fragment of its pathway.
The model names genes by KEGG entries, such as kva:Kvar_3224. These are probably homologs, not this organism's own genes.

reaction | equation | compartment | EC | gene rule | PMID
rxn38702_c: Indole Acetamide Hydrolase | Indole-3-acetamide + H2O => Indoleacetate + NH3 | cytosol | 3.5.1.4 | kva:Kvar_3224 or oca:OCAR_4104 or vei:Veis_0353 or lagg:B0E33_10030 | -
rxn31901_c: Indole-3-acetaldehyde:NAD+ oxidoreductase | Indoleacetaldehyde + H2O + NAD <=> NADH + 2 H+ + Indoleacetate | cytosol | 1.2.1.3 | cbol:CGC65_02880 | -
rxn11962_c: Hydorogen-peroxide:hydrogen-peroxide oxidoreductase | 2 3-Hydroxyanthranilate + 4 O2 => 2 O2- + Cinnavalininate + 2 H2O2 + 2 H+ | cytosol | 1.11.1.21, 1.11.1.6 | rsa:RSal33209_0845 | -
rxn02743_c: 2-Aminomuconate Aminohydrolase | o-Aminomuconate + H2O => 4-Oxalocrotonate + NH3 | cytosol | 3.5.99.5 | sufl:FIL70_14010 | -
rxn03003_c: 2-Amino-3-carboxymuconate semialdehyde carboxy-lyase | 2-Amino-3-carboxymuconate semialdehyde + H+ => 2-Aminomuconate semialdehyde + CO2 | cytosol | 4.1.1.45 | pus:CKA81_00065 | -
rxn33432_c: 5-Hydroxyindoleacetaldehyde:NAD+ oxidoreductase | 5-Hydroxyindoleacetaldehyde + H2O + NAD <=> 5-Hydroxyindoleacetate + NADH + 2 H+ | cytosol | 1.2.1.3 | cbol:CGC65_02880 | -